A KEGG organism pathway
Organism: Campylobacter jejuni subsp. jejuni R14 (Prokaryotes > Bacteria > Campylobacterota > Campylobacter)
Genes are placed on KEGG's reference pathway by orthology. The organism may not use every step.

Reaction sequence 1:
(1) D-Fructose 6-phosphate => D-Glucosamine 6-phosphate. L-Glutamine + D-Fructose 6-phosphate <=> L-Glutamate + D-Glucosamine 6-phosphate (R00768, EC 2.6.1.16). Catalysed by glutamine---fructose-6-phosphate transaminase (isomerizing): H730_07795.
(2) D-Glucosamine 6-phosphate <=> alpha-D-Glucosamine 1-phosphate. alpha-D-Glucosamine 1-phosphate <=> D-Glucosamine 6-phosphate (R02060, EC 5.4.2.10). Catalysed by phosphoglucosamine mutase: glmM (H730_02360).
(3) alpha-D-Glucosamine 1-phosphate => N-Acetyl-alpha-D-glucosamine 1-phosphate. Acetyl-CoA + alpha-D-Glucosamine 1-phosphate <=> CoA + N-Acetyl-alpha-D-glucosamine 1-phosphate (R05332, EC 2.3.1.157). Catalysed by bifunctional UDP-N-acetylglucosamine pyrophosphorylase / glucosamine-1-phosphate N-acetyltransferase: glmU (H730_04985).
(4) N-Acetyl-alpha-D-glucosamine 1-phosphate => UDP-N-acetyl-alpha-D-glucosamine. UTP + N-Acetyl-alpha-D-glucosamine 1-phosphate <=> Diphosphate + UDP-N-acetyl-alpha-D-glucosamine (R00416, EC 2.7.7.23). Catalysed by bifunctional UDP-N-acetylglucosamine pyrophosphorylase / glucosamine-1-phosphate N-acetyltransferase: glmU.
(5) UDP-N-acetyl-alpha-D-glucosamine => UDP-N-acetyl-3-(1-carboxyvinyl)-D-glucosamine. Phosphoenolpyruvate + UDP-N-acetyl-alpha-D-glucosamine <=> UDP-N-acetyl-3-(1-carboxyvinyl)-D-glucosamine + Orthophosphate (R00660, EC 2.5.1.7). Catalysed by UDP-N-acetylglucosamine 1-carboxyvinyltransferase: H730_05170.
(6) UDP-N-acetyl-3-(1-carboxyvinyl)-D-glucosamine => UDP-N-acetylmuramate. UDP-N-acetylmuramate + NAD+ <=> UDP-N-acetyl-3-(1-carboxyvinyl)-D-glucosamine + NADH + H+ (R03191, EC 1.3.1.98). Catalysed by UDP-N-acetylmuramate dehydrogenase: murB (H730_09700). Alternatively: UDP-N-acetylmuramate + NADP+ <=> UDP-N-acetyl-3-(1-carboxyvinyl)-D-glucosamine + NADPH + H+ (R03192, EC 1.3.1.98). Catalysed by UDP-N-acetylmuramate dehydrogenase: murB.

Reaction sequence 2 (genes listed for only part of it):
(1) alpha-D-Glucose => alpha-D-Glucose 6-phosphate. Reaction R01786 or R02189. No gene is listed for this step.
(2) alpha-D-Glucose 6-phosphate <=> D-Glucose 1-phosphate. D-Glucose 1-phosphate <=> alpha-D-Glucose 6-phosphate (R00959, EC 5.4.2.2). Catalysed by phosphomannomutase / phosphoglucomutase: H730_07990.
(3) D-Glucose 1-phosphate <=> UDP-glucose. UTP + D-Glucose 1-phosphate <=> Diphosphate + UDP-glucose (R00289, EC 2.7.7.9). Catalysed by UTP--glucose-1-phosphate uridylyltransferase: H730_08970.

Further reactions:
- D-Mannose 6-phosphate <=> D-Mannose 1-phosphate (R01818, EC 5.4.2.8). Catalysed by phosphomannomutase / phosphoglucomutase: H730_07990.
- UDP-glucose <=> UDP-alpha-D-galactose (R00291, EC 5.1.3.2). Catalysed by UDP-glucose 4-epimerase: H730_06625.
- alpha-D-Glucose 6-phosphate <=> beta-D-Fructose 6-phosphate (R02740, EC 5.3.1.9). Catalysed by glucose-6-phosphate isomerase: H730_08965.
- alpha-D-Glucose 6-phosphate <=> D-Fructose 6-phosphate (R13199, EC 5.3.1.9). Catalysed by glucose-6-phosphate isomerase: H730_08965.

The pathway described above: Amino sugar and nucleotide sugar metabolism - Campylobacter jejuni subsp. jejuni R14
KEGG pathway cjer00520
Class: Metabolism > Glycan biosynthesis and metabolism

Modules complete in this genome:
- UDP-GlcNAc biosynthesis, prokaryotes, Fru-6P => UDP-GlcNAc (M00909)
- UDP-MurNAc biosynthesis, Fru-6P => UDP-MurNAc (M00995)
